SRR9275519.asm1 (Gibbons-Lab/2021_microbiome_course_data): Vitamins and Cofactor Biosynthesis
Organism: an organism or community that the file does not name
4 reactions and 2 genes.
The model file names no subsystems; reactions are grouped by the subsystem or pathway that their identifiers have in BiGG, VMH, KEGG or MetaCyc, so a group may be only a fragment of its pathway.

reaction | equation | compartment | EC | gene rule | PMID
HMPK2: Hydroxymethylpyrimidine kinase (CTP) | 4-Amino-5-hydroxymethyl-2-methylpyrimidine + CTP => 4-Amino-2-methyl-5-phosphomethylpyrimidine + CDP + H+ | cytosol | - | k141_26_41 | -
HMPK3: Hydroxymethylpyrimidine kinase (UTP) | 4-Amino-5-hydroxymethyl-2-methylpyrimidine + UTP => 4-Amino-2-methyl-5-phosphomethylpyrimidine + H+ + UDP | cytosol | - | k141_26_41 | -
HMPK4: Hydroxymethylpyrimidine kinase (GTP) | 4-Amino-5-hydroxymethyl-2-methylpyrimidine + GTP => 4-Amino-2-methyl-5-phosphomethylpyrimidine + GDP + H+ | cytosol | - | k141_26_41 | -
PPNCL: Phosphopantothenate-cysteine ligase | D-4'-Phosphopantothenate + CTP + L-Cysteine => N-((R)-4-Phosphopantothenoyl)-L-cysteine + CDP + H+ + Phosphate | cytosol | 6.3.2.5 | k141_45_48 | -